Galactose metabolism in Escherichia coli 2865200
Subsystem of AGORA2 Escherichia coli 2865200, a genome-scale metabolic model of Escherichia coli 2865200, version 2.01. It holds 15 reactions and 23 genes.

1. galactose-6-phosphate isomerase (GAL6PI), EC 5.3.1.26
   6-Phospho-D-galactose ⇌ D-Tagatose 6-phosphate  (cytosol)
   Genes: EC2865200_RS24280 or WP_000151734.1

2. Galactitol-1-phosphate dehydrogenase (GLTPD), EC 1.1.1.251
   Galactitol 1-phosphate + NAD+ ⇌ H+ + NADH + D-Tagatose 6-phosphate  (cytosol)
   Genes: (EC2865200_RS13800 or WP_000844200.1) or (WP_000844200.1 or EC2865200_RS13800)

3. galactonate dehydratase (GALCTND), EC 4.2.1.6
   D-Galactonate → 2-Dehydro-3-deoxy-D-galactonate + H2O  (cytosol)
   Genes: EC2865200_RS05970 or EC2865200_RS05970

4. 2-dehydro-3-deoxygalactonokinase (DDGALK), EC 2.7.1.58
   2-Dehydro-3-deoxy-D-galactonate + ATP → 2-Dehydro-3-deoxy-D-galactonate 6-phosphate + ADP + H+  (cytosol)
   Genes: EC2865200_RS05960

5. 2-dehydro-3-deoxy-6-phosphogalactonate aldolase (DDPGALA), EC 4.1.2.21
   2-Dehydro-3-deoxy-D-galactonate 6-phosphate ⇌ Glyceraldehyde 3-phosphate + Pyruvate  (cytosol)
   Genes: EC2865200_RS05965 or (EC2865200_RS09030 or WP_071524591.1_B or WP_071524591.1_A)

6. Tagatose-bisphosphate aldolase (TGBPA), EC 4.1.2.40
   D-Tagatose 1,6-biphosphate ⇌ Dihydroxyacetone phosphate + Glyceraldehyde 3-phosphate  (cytosol)
   Genes: EC2865200_RS08630

7. galactitol-1-phosphate:NAD+ oxidoreductase (GTLPOR)
   Galactitol 1-phosphate + NAD+ ⇌ L-Tagatose 6-phosphate + NADH  (cytosol)
   Genes: WP_000844200.1 or EC2865200_RS13800

8. 3-Ketolactose galactohydrolase (KLGH)
   3-Ketolactose + H2O ⇌ 3-Keto-beta-D-galactose + beta D-glucose  (cytosol)
   Genes: EC2865200_RS22620 or WP_001709938.1

9. b-galactosidase (LACZ), EC 3.2.1.23
   H2O + Lactose → D-Galactose + D-glucose  (cytosol)
   Genes: (WP_001709938.1 or EC2865200_RS22620) or (EC2865200_RS22620 or WP_001709938.1)

10. Galactokinase (GALK), EC 2.7.1.6
   ATP + D-Galactose → ADP + D-galactopyranose 1-phosphate + H+  (cytosol)
   Genes: EC2865200_RS20765 or WP_000053415.1

11. Galactose-1-Phosphate Uridylyltransferase (GALT), EC 2.7.7.10, 2.7.7.64
   D-galactopyranose 1-phosphate + H+ + UTP ⇌ Diphosphate + UDP-D-galactose(2-)  (cytosol)
   Genes: WP_000191530.1 or EC2865200_RS20760

12. UDPglucose 4-Epimerase (UDPG4E), EC 5.1.3.2
   UDPglucose ⇌ UDP-D-galactose(2-)  (cytosol)
   Genes: WP_001265438.1 or EC2865200_RS20755

13. UDPglucose-Hexose-1-Phosphate Uridylyltransferase (UGLT), EC 2.7.7.12
   D-galactopyranose 1-phosphate + UDPglucose ⇌ D-Glucose 1-phosphate + UDP-D-galactose(2-)  (cytosol)

14. UTP-Glucose-1-Phosphate Uridylyltransferase (GALU), EC 2.7.7.9
   D-Glucose 1-phosphate + H+ + UTP ⇌ Diphosphate + UDPglucose  (cytosol)
   Genes: EC2865200_RS14130 or WP_000718995.1 or EC2865200_RS17960

15. 1,4-Lactone hydroxyacylhydrolase (LHAH)
   1,4-Lactone + H2O ⇌ 4-Hydroxyacid + H+  (cytosol)
   Genes: WP_000635545.1